Inorganic Ion Transport and Metabolism in an organism or community that the file does not name
Subsystem of iSbBS512_1146 (pascalaldo/bigg_models_data), a genome-scale metabolic model of an organism or community that the file does not name. It holds 111 reactions and 69 genes.

reaction | equation | compartment | EC | gene rule | PMID
ARBTNR1: aerobactin reductase | FADH2 + 2 Aerobactin → 2 aerobactin minus Fe3 + 2 Fe2+ + FAD + 2 H+ | cytosol | - | - | -
ARBTNtpp: aerobactin secretion (to periplasm) | aerobactin minus Fe3 [cytosol] + H+ [periplasm] → H+ [cytosol] + aerobactin minus Fe3 [periplasm] | several | - | - | -
FE2t3pp: iron (Fe+2) transport out via proton antiport (periplasm) | Fe2+ [cytosol] + H+ [periplasm] → Fe2+ [periplasm] + H+ [cytosol] | several | - | SbBS512_E4394 | -
FE2abcpp: iron (II) transport via ABC system (periplasm) | Fe2+ [periplasm] + ATP [cytosol] + H2O [cytosol] → ADP [cytosol] + Fe2+ [cytosol] + H+ [cytosol] + Phosphate [cytosol] | several | - | SbBS512_E3790 | -
FE2t2pp: iron (II) transport in via proton symport (periplasm) | Fe2+ [periplasm] + H+ [periplasm] → Fe2+ [cytosol] + H+ [cytosol] | several | - | SbBS512_E2760 | -
FE2tpp: iron (+2) transport in via permease (no H+) | Fe2+ [periplasm] → Fe2+ [cytosol] | several | - | SbBS512_E3472 | -
FEROpp: ferroxidase | 4 Fe2+ + O2 + 4 H+ → 4 Fe3+ + 2 H2O | periplasm | 1.16.3.1 | SbBS512_E0116 | -
FE3abcpp: iron (III) transport via ABC system (periplasm to cytoplasm) | ATP [cytosol] + H2O [cytosol] + Fe3+ [periplasm] → Fe3+ [cytosol] + ADP [cytosol] + H+ [cytosol] + Phosphate [cytosol] | several | 3.6.3.30 | - | -
ARBTNR2: aerobactin reductase | Reduced FMN + 2 Aerobactin → 2 aerobactin minus Fe3 + 2 Fe2+ + FMN + 2 H+ | cytosol | - | - | -
ARBTNR3: aerobactin reductase | Reduced riboflavin + 2 Aerobactin → Riboflavin + 2 aerobactin minus Fe3 + 2 Fe2+ + 2 H+ | cytosol | - | - | -
ARBTNexs: aerobactin Fe-loading reaction (spontaneous) | aerobactin minus Fe3 + Fe3+ → Aerobactin | extracellular space | - | none (spontaneous) | -
CA2t3pp: calcium (Ca+2) transport out via proton antiport (periplasm) | Calcium [cytosol] + H+ [periplasm] → Calcium [periplasm] + H+ [cytosol] | several | - | SbBS512_E1383 | -
CAt6pp: calcium / sodium antiporter (1:1) | Sodium [periplasm] + Calcium [cytosol] ⇌ Calcium [periplasm] + Sodium [cytosol] | several | - | SbBS512_E3574 | -
CLt3_2pp: chloride transport out via proton antiport (2:1) (periplasm) | 2 Chloride [periplasm] + H+ [cytosol] → H+ [periplasm] + 2 Chloride [cytosol] | several | - | SbBS512_E0147 or SbBS512_E1779 | -
CPGNR1: coprogen(Fe(III)) reductase | FADH2 + 2 coprogen → 2 Fe2+ + FAD + 2 H+ + 2 coprogen unloaded (no Fe(III)) | cytosol | - | - | -
CPGNUtpp: coprogen unloaded secretion | coprogen unloaded (no Fe(III)) [cytosol] + H+ [periplasm] → coprogen unloaded (no Fe(III)) [periplasm] + H+ [cytosol] | several | - | - | -
CPGNUtex: coprogen unloaded secretion (extracellular) | coprogen unloaded (no Fe(III)) [periplasm] + H+ [periplasm] → H+ [cytosol] + coprogen unloaded (no Fe(III)) [extracellular space] | several | - | - | -
CPGNexs: coprogen Fe-loading reaction (spontaneaous) | Fe3+ + coprogen unloaded (no Fe(III)) → coprogen | extracellular space | - | none (spontaneous) | -
CPGNR2: coprogen(Fe(III)) reductase | Reduced FMN + 2 coprogen → 2 Fe2+ + FMN + 2 H+ + 2 coprogen unloaded (no Fe(III)) | cytosol | - | - | -
CPGNR3: coprogen(Fe(III)) reductase | Reduced riboflavin + 2 coprogen → Riboflavin + 2 Fe2+ + 2 H+ + 2 coprogen unloaded (no Fe(III)) | cytosol | - | - | -
CU1abcpp: Copper (Cu +1) ABC transporter (periplasm) | Cu+ [cytosol] + ATP [cytosol] + H2O [cytosol] → ADP [cytosol] + Cu+ [periplasm] + H+ [cytosol] + Phosphate [cytosol] | several | 3.6.3.54 | SbBS512_E0419 | -
CU1Opp: Cuprous Oxidase (Cu+1) | O2 + 4 Cu+ + 4 H+ → 4 Cu2+ + 2 H2O | periplasm | 1.16.3 | SbBS512_E0116 | -
CU2tpp: copper transport in via permease (no H+) | Cu2+ [periplasm] → Cu2+ [cytosol] | several | - | SbBS512_E3472 | -
CU2abcpp: Copper (Cu+2) ABC transporter (periplasm) | Cu2+ [cytosol] + ATP [cytosol] + H2O [cytosol] → ADP [cytosol] + Cu2+ [periplasm] + H+ [cytosol] + Phosphate [cytosol] | several | 3.6.3, 3.6.3.4 | SbBS512_E3853 | -
CYANSTpp: Cyanide sulfurtransferase (periplasmic) | Thiosulfate + Hydrogen cyanide → Thiocyanate + H+ + Sulfite | periplasm | 2.8.1.1 | SbBS512_E1544 | -
FE3DHBZSabcpp: ferric 2,3-dihydroxybenzoylserine transport via ABC system (periplasm) | ATP [cytosol] + H2O [cytosol] + ferric 2,3-dihydroxybenzoylserine [periplasm] → ADP [cytosol] + ferric 2,3-dihydroxybenzoylserine [cytosol] + H+ [cytosol] + Phosphate [cytosol] | several | - | SbBS512_E0494 and SbBS512_E0489 and SbBS512_E0492 and SbBS512_E0491 | -
FE3DHBZR: release of Fe(III) from ferric 2,3-dihydroxybenzoylserine | ferric 2,3-dihydroxybenzoylserine → 2,3-dihydroxybenzoylserine + Fe3+ | cytosol | - | - | -
FE3HOXabcpp: ferric-dicitrate transport via ABC system (periplasm) | Fe(III)hydroxamate [periplasm] + ATP [cytosol] + H2O [cytosol] → ADP [cytosol] + H+ [cytosol] + Fe(III)hydroxamate [cytosol] + Phosphate [cytosol] | several | - | SbBS512_E0145 and SbBS512_E0143 and SbBS512_E0144 | -
FE3HOXR1: Fe(III)hydroxamate reductase | FADH2 + 2 Fe(III)hydroxamate → 2 Fe(III)hydoxamate, unloaded + 2 Fe2+ + FAD + 2 H+ | cytosol | - | - | -
FE3HOXUtex: Fe(III)hydroxamate unloaded secretion | Fe(III)hydoxamate, unloaded [cytosol] + H+ [periplasm] → Fe(III)hydoxamate, unloaded [periplasm] + H+ [cytosol] | several | - | - | -
FE3HOXUtpp: Fe(III)hydroxamate unloaded secretion (extracellular) | Fe(III)hydoxamate, unloaded [periplasm] + H+ [periplasm] → H+ [cytosol] + Fe(III)hydoxamate, unloaded [extracellular space] | several | - | - | -
FE3HOXexs: Fe(III) hydroxamate Fe-loading reaction (spontaneaous) | Fe3+ + Fe(III)hydoxamate, unloaded → Fe(III)hydroxamate | extracellular space | - | none (spontaneous) | -
FE3HOXR2: Fe(III)hydroxamate reductase | 2 Fe(III)hydroxamate + Reduced FMN → 2 Fe(III)hydoxamate, unloaded + 2 Fe2+ + FMN + 2 H+ | cytosol | - | - | -
FE3HOXR3: Fe(III)hydroxamate reductase | 2 Fe(III)hydroxamate + Reduced riboflavin → Riboflavin + 2 Fe(III)hydoxamate, unloaded + 2 Fe2+ + 2 H+ | cytosol | - | - | -
FECRMabcpp: ferrichrome transport via ABC system (periplasm) | Ferrichrome [periplasm] + ATP [cytosol] + H2O [cytosol] → ADP [cytosol] + Ferrichrome [cytosol] + H+ [cytosol] + Phosphate [cytosol] | several | 3.6.3.34 | SbBS512_E0145 and SbBS512_E0143 and SbBS512_E0144 | -
FECRMR1: Ferrichrome reductase | 2 Ferrichrome + FADH2 → 2 Fe2+ + FAD + 2 Ferrichrome minus Fe(III) + 2 H+ | cytosol | - | - | -
FECRMUtpp: ferrichrome (minus Fe) secretion (to periplasm) | Ferrichrome minus Fe(III) [cytosol] + H+ [periplasm] → Ferrichrome minus Fe(III) [periplasm] + H+ [cytosol] | several | - | - | -
FECRMUtex: ferrichrome (minus Fe) secretion (to extracellular) | Ferrichrome minus Fe(III) [periplasm] + H+ [periplasm] → H+ [cytosol] + Ferrichrome minus Fe(III) [extracellular space] | several | - | - | -
FECRMexs: ferrichrome Fe(III)-loading reaction (spontaneous) | Ferrichrome minus Fe(III) + Fe3+ → Ferrichrome | extracellular space | - | none (spontaneous) | -
FECRMR2: Ferrichrome reductase | 2 Ferrichrome + Reduced FMN → 2 Fe2+ + FMN + 2 Ferrichrome minus Fe(III) + 2 H+ | cytosol | - | - | -
FECRMR3: Ferrichrome reductase | 2 Ferrichrome + Reduced riboflavin → Riboflavin + 2 Fe2+ + 2 Ferrichrome minus Fe(III) + 2 H+ | cytosol | - | - | -
FEENTERabcpp: Fe-enterobactin transport via ABC system (periplasm) | ATP [cytosol] + H2O [cytosol] + Fe-enterobactin [periplasm] → ADP [cytosol] + Fe-enterobactin [cytosol] + H+ [cytosol] + Phosphate [cytosol] | several | 3.6.3.34 | SbBS512_E0494 and SbBS512_E0489 and SbBS512_E0492 and SbBS512_E0491 | -
ENTERES2: Enterochelin Esterase (Fe containing) | Fe-enterobactin + 3 H2O → Fe3+ + 3 H+ + 3 2,3-dihydroxybenzoylserine | cytosol | - | SbBS512_E0486 | -
FEENTERR1: Fe-enterobactin reduction (Fe(III)-unloading) | 2 Fe-enterobactin + FADH2 → 2 Fe2+ + FAD + 2 H+ + 2 Enterochelin | cytosol | - | - | -
ENTERES: Enterochelin Esterase | 3 H2O + Enterochelin → 3 H+ + 3 2,3-dihydroxybenzoylserine | cytosol | 3.1.1 | SbBS512_E0486 | -
ENTERH: enterobactin hydrolase | H2O + Enterochelin → 2-3-dihydroxybenzoylserine trimer | cytosol | - | SbBS512_E0486 | -
FEENTERR2: Fe-enterobactin reduction (Fe(III)-unloading) | 2 Fe-enterobactin + Reduced FMN → 2 Fe2+ + FMN + 2 H+ + 2 Enterochelin | cytosol | - | - | -
FEENTERR3: Fe-enterobactin reduction (Fe(III)-unloading) | 2 Fe-enterobactin + Reduced riboflavin → Riboflavin + 2 Fe2+ + 2 H+ + 2 Enterochelin | cytosol | - | - | -
FEENTERtex: enterochelin transport (secretion periplasm) | Enterochelin [periplasm] + H+ [periplasm] → Enterochelin [extracellular space] + H+ [cytosol] | several | - | SbBS512_E3468 | -
FEENTERexs: enterobactin Fe(III) binding (spontaneous) | Enterochelin + Fe3+ → Fe-enterobactin | extracellular space | - | none (spontaneous) | -
FEOXAMabcpp: ferroxamine transport via ABC system (periplasm) | ATP [cytosol] + ferroxamine [periplasm] + H2O [cytosol] → ADP [cytosol] + H+ [cytosol] + Phosphate [cytosol] + ferroxamine [cytosol] | several | - | SbBS512_E0145 and SbBS512_E0143 and SbBS512_E0144 | -
FEOXAMR1: ferroxamine reductase | FADH2 + 2 ferroxamine → 2 Fe2+ + FAD + 2 H+ + 2 ferroxamine minus Fe(3) | cytosol | - | SbBS512_E4909 | -
FEOXAMUtpp: ferroxamine (minus Fe3) secretion (to periplasm) | ferroxamine minus Fe(3) [cytosol] + H+ [periplasm] → ferroxamine minus Fe(3) [periplasm] + H+ [cytosol] | several | - | - | -
FEOXAMUtex: ferroxamine (minus Fe3) secretion (to extracellular) | ferroxamine minus Fe(3) [periplasm] + H+ [periplasm] → H+ [cytosol] + ferroxamine minus Fe(3) [extracellular space] | several | - | - | -
FEOXAMexs: ferroxamine Fe3-loading reaction (spontaneous) | ferroxamine minus Fe(3) + Fe3+ → ferroxamine | extracellular space | - | none (spontaneous) | -
FEOXAMR2: ferroxamine reductase | Reduced FMN + 2 ferroxamine → 2 ferroxamine minus Fe(3) + 2 Fe2+ + FMN + 2 H+ | cytosol | - | SbBS512_E4909 | -
FEOXAMR3: ferroxamine reductase | Reduced riboflavin + 2 ferroxamine → Riboflavin + 2 ferroxamine minus Fe(3) + 2 H+ + 2 Fe2+ | cytosol | - | SbBS512_E4909 | -
H2SO: Hydrogen sulfide oxidation | 2 O2 + Hydrogen sulfide → Sulfate + 2 H+ | cytosol | - | - | -
HG2abcpp: Mercury (Hg+2) ABC transporter (periplasm) | ATP [cytosol] + H2O [cytosol] + Hg2+ [cytosol] → ADP [cytosol] + H+ [cytosol] + Hg2+ [periplasm] + Phosphate [cytosol] | several | - | SbBS512_E3853 | -
HG2t3pp: mercury (Hg+2) transport out via proton antiport (periplasm) | H+ [periplasm] + Hg2+ [cytosol] → H+ [cytosol] + Hg2+ [periplasm] | several | - | SbBS512_E4394 | -
MG2t3_2pp: magnesium (Mg+2) transport in/out via proton antiport (periplasm) | 2 H+ [cytosol] + magnesium [periplasm] ⇌ magnesium [cytosol] + 2 H+ [periplasm] | several | - | - | -
MG2tpp: magnesium (+2) transport in via diffusion | magnesium [periplasm] → magnesium [cytosol] | several | - | SbBS512_E4281 | -
MG2uabcpp: Magnesium (Mg+2) ABC transporter (ubtake, periplasm) | ATP [cytosol] + H2O [cytosol] + magnesium [periplasm] → ADP [cytosol] + H+ [cytosol] + magnesium [cytosol] + Phosphate [cytosol] | several | 3.6.3.2 | SbBS512_E4841 | -
MOBDabcpp: molybdate transport via ABC system (periplasm) | ATP [cytosol] + H2O [cytosol] + Molybdate [periplasm] → ADP [cytosol] + H+ [cytosol] + Phosphate [cytosol] + Molybdate [cytosol] | several | 3.6.3.29 | (SbBS512_E0684 and SbBS512_E0685 and SbBS512_E0686) or (SbBS512_E2794 and SbBS512_E2796 and SbBS512_E2795 and SbBS512_E4397) or (SbBS512_E2794 and SbBS512_E2797 and SbBS512_E2796 and SbBS512_E2795) | -
N2Otpp: nitrious oxide transport (diffusion) | Nitrous oxide [periplasm] ⇌ Nitrous oxide [cytosol] | several | - | none (spontaneous) | -
NAt3_1p5pp: sodium proton antiporter (H:NA is 1.5) (periplasm) | 2 Sodium [cytosol] + 3 H+ [periplasm] → 2 Sodium [periplasm] + 3 H+ [cytosol] | several | - | SbBS512_E1344 | -
NAt3_2pp: sodium proton antiporter (H:NA is 2) (periplasm) | Sodium [cytosol] + 2 H+ [periplasm] → Sodium [periplasm] + 2 H+ [cytosol] | several | - | SbBS512_E0019 | -
NAt3pp: sodium transport out via proton antiport (cytoplasm to periplasm) | Sodium [cytosol] + H+ [periplasm] → Sodium [periplasm] + H+ [cytosol] | several | - | SbBS512_E1383 | -
NH4tpp: ammonia reversible transport (periplasm) | Ammonium [periplasm] ⇌ Ammonium [cytosol] | several | - | SbBS512_E0378 (can also be spontaneous) | -
NOtpp: NO transport (diffusion) | Nitric oxide [periplasm] ⇌ Nitric oxide [cytosol] | several | - | none (spontaneous) | -
O2tpp: o2 transport via diffusion (periplasm) | O2 [periplasm] ⇌ O2 [cytosol] | several | - | none (spontaneous) | -
PIt2rpp: phosphate reversible transport via symport (periplasm) | Phosphate [periplasm] + H+ [periplasm] ⇌ H+ [cytosol] + Phosphate [cytosol] | several | - | SbBS512_E3829 | -
PIuabcpp: phosphate transport via ABC system (uptake, periplasm) | ATP [cytosol] + Phosphate [periplasm] + H2O [cytosol] → ADP [cytosol] + H+ [cytosol] + 2 Phosphate [cytosol] | several | 3.6.3.27 | SbBS512_E4202 and SbBS512_E4203 and SbBS512_E4201 and SbBS512_E4200 | -
SELtpp: selenate transport via proton symport (periplasm) | Selenate [periplasm] + 2 H+ [periplasm] → 2 H+ [cytosol] + Selenate [cytosol] | several | - | SbBS512_E2794 and SbBS512_E2797 and SbBS512_E2796 and SbBS512_E2795 | -
SELR: selenate reductase | Menaquinol 8 + Selenate → selenite + H2O + Menaquinone 8 | cytosol | - | SbBS512_E1773 and SbBS512_E1774 and SbBS512_E1775 and SbBS512_E1776 | -
SELGTHR: selenate glutathione reductase | 4 Reduced glutathione + selenite + 2 H+ → Selenodiglutathione + Oxidized glutathione + 3 H2O | cytosol | - | - | -
SELGTHR2: selenate glutathione reductase II | H+ + NADPH + Selenodiglutathione → Reduced glutathione + Glutathiolselenolate + NADP+ | cytosol | - | - | -
SELGTHR3: selenate glutathione reductase III | Glutathiolselenolate + NADPH → Selenide + NADP+ + Reduced glutathione | cytosol | - | - | -
ASR: arsenate reductase | 2 Reduced glutathione + arsenate → Oxidized glutathione + H2O + arsenite | cytosol | 1.20.4.1 | SbBS512_E3818 and SbBS512_E2262 | -
SLNTtpp: selenite transport via proton symport (periplasm) | selenite [periplasm] + H+ [periplasm] → H+ [cytosol] + selenite [cytosol] | several | - | SbBS512_E2794 and SbBS512_E2797 and SbBS512_E2796 and SbBS512_E2795 | -
SO2tpp: SO2 transport via diffusion (periplasm) | sulfur dioxide [periplasm] ⇌ sulfur dioxide [cytosol] | several | - | none (spontaneous) | -
SO4t2pp: sulfate transport in via proton symport (periplasm to cytoplasm) | Sulfate [periplasm] + H+ [periplasm] → Sulfate [cytosol] + H+ [cytosol] | several | - | SbBS512_E1370 | -
SULabcpp: sulfate transport via ABC system (periplasm) | Sulfate [periplasm] + ATP [cytosol] + H2O [cytosol] → ADP [cytosol] + Sulfate [cytosol] + H+ [cytosol] + Phosphate [cytosol] | several | 3.6.3.25 | (SbBS512_E2794 and SbBS512_E2797 and SbBS512_E2796 and SbBS512_E2795) or (SbBS512_E0684 and SbBS512_E0685 and SbBS512_E0686) or (SbBS512_E2794 and SbBS512_E2796 and SbBS512_E2795 and SbBS512_E4397) | -
TSULabcpp: thiosulfate transport via ABC system (periplasm) | ATP [cytosol] + H2O [cytosol] + Thiosulfate [periplasm] → ADP [cytosol] + Thiosulfate [cytosol] + H+ [cytosol] + Phosphate [cytosol] | several | 3.6.3.25 | (SbBS512_E2794 and SbBS512_E2797 and SbBS512_E2796 and SbBS512_E2795) or (SbBS512_E2794 and SbBS512_E2796 and SbBS512_E2795 and SbBS512_E4397) | -
TUNGSabcpp: tungstate transport via ABC system (periplasm) | ATP [cytosol] + H2O [cytosol] + tungstate [periplasm] → ADP [cytosol] + H+ [cytosol] + tungstate [cytosol] + Phosphate [cytosol] | several | 3.6.3.55 | SbBS512_E0684 and SbBS512_E0685 and SbBS512_E0686 | -
ENTERtex: Enterobactin secretion | Enterochelin [periplasm] + H+ [periplasm] → Enterochelin [extracellular space] + H+ [cytosol] | several | - | SbBS512_E3468 | -
SALCHS4FEabcpp: Salmochelin S4 Fe III transport via ABC system periplasm | ATP [cytosol] + H2O [cytosol] + Salmochelin-S4-Fe-III [periplasm] → ADP [cytosol] + Salmochelin-S4-Fe-III [cytosol] + H+ [cytosol] + Phosphate [cytosol] | several | - | SbBS512_E0494 and SbBS512_E0489 and SbBS512_E0492 and SbBS512_E0491 | -
SALCHS4FEexs: Salmochelin S4 Fe III binding spontaneous | Salmochelin-S4 + Fe3+ → Salmochelin-S4-Fe-III | extracellular space | - | none (spontaneous) | -
SALCHS2FEexs: Salmochelin s2 Fe III sequestration | Salmochelin-S2 + Fe3+ → Salmochelin-S2-Fe-III | extracellular space | - | none (spontaneous) | -
SALCHS2FEabcpp: Salmochelin s2 Fe III transport via ABC system periplasm | Salmochelin-S2-Fe-III [periplasm] + ATP [cytosol] + H2O [cytosol] → ADP [cytosol] + H+ [cytosol] + Salmochelin-S2-Fe-III [cytosol] + Phosphate [cytosol] | several | - | SbBS512_E0494 and SbBS512_E0489 and SbBS512_E0492 and SbBS512_E0491 | -
CD2abcpp: Cadmium (Cd+2) ABC transporter (periplasm) | Cadmium [cytosol] + ATP [cytosol] + H2O [cytosol] → Cadmium [periplasm] + ADP [cytosol] + H+ [cytosol] + Phosphate [cytosol] | several | 3.6.3.3, 3.6.3.46 | SbBS512_E3853 | -
CD2tpp: cadmium (+2) transport in via permease (no H+) | Cadmium [periplasm] → Cadmium [cytosol] | several | - | SbBS512_E3472 | -
CD2t3pp: cadmium (Cd+2) transport out via proton antiport (periplasm) | Cadmium [cytosol] + H+ [periplasm] → Cadmium [periplasm] + H+ [cytosol] | several | - | SbBS512_E4394 or SbBS512_E0672 | -
COBALT2abcpp: Cobalt (Co+2) ABC transporter (periplasm) | ATP [cytosol] + Co2+ [cytosol] + H2O [cytosol] → ADP [cytosol] + H+ [cytosol] + Co2+ [periplasm] + Phosphate [cytosol] | several | - | SbBS512_E3853 | -
COBALT2tpp: cobalt transport in via permease (no H+) | Co2+ [periplasm] → Co2+ [cytosol] | several | - | SbBS512_E3472 or SbBS512_E4281 | -
COBALT2t3pp: cobalt (Co+2) transport out via proton antiport (periplasm) | Co2+ [cytosol] + H+ [periplasm] → H+ [cytosol] + Co2+ [periplasm] | several | - | SbBS512_E0672 or SbBS512_E4394 | -
Kt2pp: potassium transport in via proton symport (periplasm) | potassium [periplasm] + H+ [periplasm] → potassium [cytosol] + H+ [cytosol] | several | - | (SbBS512_E1527 and SbBS512_E3674 and SbBS512_E4319) or SbBS512_E1419 or SbBS512_E4173 | -
Kt3pp: potassium transport out via proton antiport (periplasm) | potassium [cytosol] + H+ [periplasm] → potassium [periplasm] + H+ [cytosol] | several | - | SbBS512_E1383 or SbBS512_E3725 or SbBS512_E0041 | -
MN2t3pp: manganese (Mn+2) transport out via proton antiport (periplasm) | Mn2+ [cytosol] + H+ [periplasm] → Mn2+ [periplasm] + H+ [cytosol] | several | - | SbBS512_E4394 or SbBS512_E0672 | -
MN2tpp: manganese transport in via permease (no H+) | Mn2+ [periplasm] → Mn2+ [cytosol] | several | - | SbBS512_E3472 | -
MNabc: Manganese Mn2 transport via ABC system periplasm | ATP [cytosol] + H2O [cytosol] + Mn2+ [periplasm] → Mn2+ [cytosol] + ADP [cytosol] + H+ [cytosol] + Phosphate [cytosol] | several | 3.6.3.35 | SbBS512_E1612 and SbBS512_E1611 and SbBS512_E1610 and SbBS512_E1609 | -
NI2abcpp: Nickle (Ni+2) ABC transporter (periplasm) | ATP [cytosol] + H2O [cytosol] + nickel [cytosol] → ADP [cytosol] + nickel [periplasm] + H+ [cytosol] + Phosphate [cytosol] | several | 3.6.3.24 | SbBS512_E3853 | -
NI2tpp: nickel (+2) transport in via permease (no H+) | nickel [periplasm] → nickel [cytosol] | several | - | SbBS512_E4281 | -
NI2t3pp: nickle (Ni+2) transport out via proton antiport (periplasm) | nickel [cytosol] + H+ [periplasm] → nickel [periplasm] + H+ [cytosol] | several | - | SbBS512_E4394 or SbBS512_E0672 | -
NI2uabcpp: nickel transport via ABC system (uptake, periplasm) | nickel [periplasm] + ATP [cytosol] + H2O [cytosol] → ADP [cytosol] + nickel [cytosol] + H+ [cytosol] + Phosphate [cytosol] | several | 3.6.3.24 | (SbBS512_E3845 and SbBS512_E3844 and SbBS512_E3843 and SbBS512_E3842 and SbBS512_E3841) or SbBS512_E4841 | -
NO2t2rpp: nitrite transport in via proton symport, reversible (periplasm) | H+ [periplasm] + Nitrite [periplasm] ⇌ Nitrite [cytosol] + H+ [cytosol] | several | - | SbBS512_E3743 or SbBS512_E1391 | -
NO3t7pp: nitrate transport in via nitrite antiport (periplasm) | Nitrite [cytosol] + Nitrate [periplasm] → Nitrite [periplasm] + Nitrate [cytosol] | several | - | SbBS512_E1391 | -
ZN2abcpp: Zinc (Zn+2) ABC transporter, efflux (periplasm) | ATP [cytosol] + H2O [cytosol] + Zinc [cytosol] → ADP [cytosol] + H+ [cytosol] + Phosphate [cytosol] + Zinc [periplasm] | several | 3.6.3.5 | SbBS512_E3853 | -
ZN2tpp: zinc transport in via permease (no H+) | Zinc [periplasm] → Zinc [cytosol] | several | - | SbBS512_E3472 | -
ZN2t3pp: zinc (Zn+2) transport out via proton antiport (periplasm) | Zinc [cytosol] + H+ [periplasm] → Zinc [periplasm] + H+ [cytosol] | several | - | SbBS512_E4394 or SbBS512_E0672 | -
ZNabcpp: zinc (Zn+2) transport via ABC system (periplasm) | Zinc [periplasm] + ATP [cytosol] + H2O [cytosol] → ADP [cytosol] + H+ [cytosol] + Zinc [cytosol] + Phosphate [cytosol] | several | 3.6.3.5 | SbBS512_E0953 and SbBS512_E0955 and SbBS512_E0954 | -